Propanoate metabolism - Achromobacter sp. ES-001
KEGG pathway acha00640
Organism: Achromobacter sp. ES-001 (Prokaryotes > Bacteria > Betaproteobacteria > Achromobacter)
Derived from the reference map by orthology, which does not show that the pathway is active here.
Class: Metabolism > Carbohydrate metabolism

Methylcitrate cycle (module M00982, complete in this genome):
Step 1: Oxaloacetate + Propanoyl-CoA <=> 2-Methylcitrate. 2-Methylcitrate + CoA <=> Propanoyl-CoA + Oxaloacetate + H2O (R00931, EC 2.3.3.5). Catalysed by 2-methylcitrate synthase: prpC (KYT87_06895).
Step 2: 2-Methylcitrate => 2-Methyl-trans-aconitate. 2-Methylcitrate <=> 2-Methyl-trans-aconitate + H2O (R11263, EC 4.2.1.117). Catalysed by 2-methylcitrate dehydratase (2-methyl-trans-aconitate forming): acnD (KYT87_25825).
Step 3: 2-Methyl-trans-aconitate <=> (Z)-But-2-ene-1,2,3-tricarboxylate (R11264, EC 5.3.3.-). Catalysed by 2-methylaconitate isomerase: prpF (KYT87_25830).
* Alternative to steps 2-3: 2-Methylcitrate => (Z)-But-2-ene-1,2,3-tricarboxylate. 2-Methylcitrate <=> (Z)-But-2-ene-1,2,3-tricarboxylate + H2O (R04424, EC 4.2.1.79). Catalysed by 2-methylcitrate dehydratase: KYT87_06890.
Step 4: (Z)-But-2-ene-1,2,3-tricarboxylate <=> (2S,3R)-3-Hydroxybutane-1,2,3-tricarboxylate. (2S,3R)-3-Hydroxybutane-1,2,3-tricarboxylate <=> (Z)-But-2-ene-1,2,3-tricarboxylate + H2O (R04425, EC 4.2.1.99). Catalysed by aconitate hydratase 2 / 2-methylisocitrate dehydratase: acnB (KYT87_18610); aconitate hydratase A / 2-methylisocitrate dehydratase: acnA (KYT87_18635), acnA (KYT87_23695).
Step 5: (2S,3R)-3-Hydroxybutane-1,2,3-tricarboxylate <=> Succinate. (2S,3R)-3-Hydroxybutane-1,2,3-tricarboxylate <=> Pyruvate + Succinate (R00409, EC 4.1.3.30). Catalysed by isocitrate/methylisocitrate lyase: aceA (KYT87_18330); methylisocitrate lyase: prpB (KYT87_06900).
Step 6: Succinate => Fumarate. Quinone + Succinate <=> Hydroquinone + Fumarate (R02164, EC 1.3.5.1). Catalysed by succinate dehydrogenase flavoprotein subunit: sdhA (KYT87_06925); succinate dehydrogenase iron-sulfur subunit: KYT87_06930; succinate dehydrogenase cytochrome b subunit: sdhC (KYT87_06915); succinate dehydrogenase membrane anchor subunit: sdhD (KYT87_06920).
Step 7: Fumarate => (S)-Malate. (S)-Malate <=> Fumarate + H2O (R01082, EC 4.2.1.2). Catalysed by fumarate hydratase, class I: KYT87_03930; fumarate hydratase, class II: fumC (KYT87_04090).
Step 8: (S)-Malate => Oxaloacetate. (S)-Malate + NAD+ <=> Oxaloacetate + NADH + H+ (R00342, EC 1.1.1.37). Catalysed by malate dehydrogenase: KYT87_06905.

Further reactions:
* Propanoyl-CoA <=> Propenoyl-CoA. Electron-transferring flavoprotein + Propanoyl-CoA <=> Reduced electron-transferring flavoprotein + Propenoyl-CoA (R04432, EC 1.3.8.1). Catalysed by butyryl-CoA dehydrogenase: KYT87_13045.
* Propenoyl-CoA <=> 3-Hydroxypropionyl-CoA. 3-Hydroxypropionyl-CoA <=> Propenoyl-CoA + H2O (R03045, EC 4.2.1.17). Catalysed by enoyl-CoA hydratase: KYT87_01755; 3-hydroxyacyl-CoA dehydrogenase / enoyl-CoA hydratase / 3-hydroxybutyryl-CoA epimerase: KYT87_18950.
* 3-Oxopropanoate => Acetyl-CoA. 3-Oxopropanoate + CoA + NAD+ <=> Acetyl-CoA + CO2 + NADH + H+ (R00705, EC 1.2.1.18, 1.2.1.27). Catalysed by malonate-semialdehyde dehydrogenase (acetylating) / methylmalonate-semialdehyde dehydrogenase: KYT87_06655, KYT87_25335.
* 3-Oxopropanoate => Acetyl-CoA. 3-Oxopropanoate + CoA + NADP+ <=> Acetyl-CoA + CO2 + NADPH + H+ (R00706, EC 1.2.1.18). Catalysed by malonate-semialdehyde dehydrogenase (acetylating) / methylmalonate-semialdehyde dehydrogenase: KYT87_06655, KYT87_25335.
* Propanoyl-CoA => (S)-Methylmalonyl-CoA. ATP + Propanoyl-CoA + HCO3- <=> ADP + Orthophosphate + (S)-Methylmalonyl-CoA (R01859, EC 6.4.1.3). Catalysed by acetyl-CoA/propionyl-CoA/long-chain acyl-CoA carboxylase, biotin carboxylase, biotin carboxyl carrier protein: KYT87_14455.
* Propanoyl-CoA <=> Propionyladenylate. Propionyladenylate + CoA <=> AMP + Propanoyl-CoA (R00926, EC 6.2.1.1, 6.2.1.17). Catalysed by acetyl-CoA synthetase: acs (KYT87_06690), KYT87_10390, acs (KYT87_22405), KYT87_25845; propionyl-CoA synthetase: KYT87_06675.
* Propionyladenylate <=> Propanoate. ATP + Propanoate <=> Diphosphate + Propionyladenylate (R01354, EC 6.2.1.1, 6.2.1.17). Catalysed by acetyl-CoA synthetase: acs, KYT87_10390, KYT87_25845; propionyl-CoA synthetase: KYT87_06675.
* Propanoate <=> Propanoyl-CoA. ATP + Propanoate + CoA <=> ADP + Orthophosphate + Propanoyl-CoA (R00920, EC 6.2.1.13). Catalysed by acetate---CoA ligase (ADP-forming): KYT87_15870, KYT87_18540, KYT87_19370, KYT87_26110.
* Propanoyl phosphate <=> Propanoyl-CoA. Propanoyl-CoA + Orthophosphate <=> Propanoyl phosphate + CoA (R00921, EC 2.3.1.8). Catalysed by phosphate acetyltransferase: KYT87_11845, KYT87_22845.
* Thiamin diphosphate + 2-Oxobutanoate => 2-(alpha-Hydroxypropyl)thiamine diphosphate. 2-Oxobutanoate + Thiamin diphosphate <=> 2-(alpha-Hydroxypropyl)thiamine diphosphate + CO2 (R10996, EC 1.2.4.4). Catalysed by 2-oxoisovalerate dehydrogenase E1 component subunit alpha: KYT87_10675; 2-oxoisovalerate dehydrogenase E1 component subunit beta: KYT87_10680; 2-oxoisovalerate dehydrogenase E1 component: KYT87_26795.
* 2-(alpha-Hydroxypropyl)thiamine diphosphate + Enzyme N6-(lipoyl)lysine <=> Enzyme N6-(S-propyldihydrolipoyl)lysine + Thiamin diphosphate (R10997, EC 1.2.4.4). Catalysed by 2-oxoisovalerate dehydrogenase E1 component subunit alpha: KYT87_10675; 2-oxoisovalerate dehydrogenase E1 component subunit beta: KYT87_10680; 2-oxoisovalerate dehydrogenase E1 component: KYT87_26795.
* Enzyme N6-(S-propyldihydrolipoyl)lysine => Enzyme N6-(dihydrolipoyl)lysine + Propanoyl-CoA. Propanoyl-CoA + Enzyme N6-(dihydrolipoyl)lysine <=> CoA + Enzyme N6-(S-propyldihydrolipoyl)lysine (R10998, EC 2.3.1.168). Catalysed by 2-oxoisovalerate dehydrogenase E2 component (dihydrolipoyl transacylase): KYT87_10685.
* Enzyme N6-(dihydrolipoyl)lysine => Enzyme N6-(lipoyl)lysine. Enzyme N6-(dihydrolipoyl)lysine + NAD+ <=> Enzyme N6-(lipoyl)lysine + NADH + H+ (R07618, EC 1.8.1.4). Catalysed by dihydrolipoyl dehydrogenase: lpdA (KYT87_07020), lpdA (KYT87_10690), lpdA (KYT87_11050), KYT87_13295, lpdA (KYT87_26810).
* Propanoate <=> Propanoyl phosphate. ATP + Propanoate <=> ADP + Propanoyl phosphate (R01353, EC 2.7.2.1). Catalysed by acetate kinase: KYT87_22850.
* Propenoyl-CoA => Propanoyl-CoA. Propanoyl-CoA + NADP+ <=> Propenoyl-CoA + NADPH + H+ (R00919, EC 1.3.1.-). Catalysed by acrylyl-CoA reductase (NADPH): KYT87_10450, KYT87_26105.
* 3-Oxopropanoate <=> beta-Alanine. L-Alanine + 3-Oxopropanoate <=> Pyruvate + beta-Alanine (R00907, EC 2.6.1.18). Catalysed by beta-alanine--pyruvate transaminase: KYT87_06705, KYT87_25330.
* beta-Alanine <=> 3-Oxopropanoate. beta-Alanine + 2-Oxoglutarate <=> 3-Oxopropanoate + L-Glutamate (R00908, EC 2.6.1.19). Catalysed by 4-aminobutyrate aminotransferase: KYT87_18805.
* Acetyl-CoA => Malonyl-CoA. ATP + Acetyl-CoA + HCO3- <=> ADP + Orthophosphate + Malonyl-CoA (R00742, EC 6.4.1.2). Catalysed by acetyl-CoA carboxylase, biotin carboxylase subunit: accC (KYT87_02650), KYT87_16545; acetyl-CoA carboxylase carboxyl transferase subunit alpha: KYT87_19160; acetyl-CoA carboxylase carboxyl transferase subunit beta: accD (KYT87_06455); acetyl-CoA carboxylase biotin carboxyl carrier protein: accB (KYT87_02645), KYT87_16540; acetyl-CoA/propionyl-CoA/long-chain acyl-CoA carboxylase, biotin carboxylase, biotin carboxyl carrier protein: KYT87_14455.
* Malonyl-CoA => Acetyl-CoA. Malonyl-CoA <=> Acetyl-CoA + CO2 (R00233, EC 4.1.1.9). Catalysed by malonyl-CoA decarboxylase: KYT87_18505.
* (S)-Methylmalonate semialdehyde => Propanoyl-CoA. (S)-Methylmalonate semialdehyde + CoA + NAD+ <=> Propanoyl-CoA + CO2 + NADH + H+ (R00935, EC 1.2.1.27). Catalysed by malonate-semialdehyde dehydrogenase (acetylating) / methylmalonate-semialdehyde dehydrogenase: KYT87_06655, KYT87_25335.
* Succinate <=> Succinyl-CoA. ATP + Succinate + CoA <=> ADP + Orthophosphate + Succinyl-CoA (R00405, EC 6.2.1.5). Catalysed by succinyl-CoA synthetase alpha subunit: sucD (KYT87_08005); succinyl-CoA synthetase beta subunit: sucC (KYT87_08000).
* 2-Hydroxybutanoic acid <=> 2-Oxobutanoate. 2-Hydroxybutanoic acid + NAD+ <=> 2-Oxobutanoate + NADH + H+ (R01000, EC 1.1.1.27). Catalysed by L-lactate dehydrogenase: KYT87_28180.
* Hydroxyacetone => Propane-1,2-diol. Propane-1,2-diol + NAD+ <=> Hydroxyacetone + NADH + H+ (R10717, EC 1.1.1.6). Catalysed by glycerol dehydrogenase: KYT87_20950.
* (S)-Lactaldehyde <=> Methylglyoxal. (S)-Lactaldehyde + NAD+ <=> Methylglyoxal + NADH + H+ (R10715, EC 1.1.1.6). Catalysed by glycerol dehydrogenase: KYT87_20950.

Modules complete in this genome:
* Methylcitrate cycle (M00982)
